Pool reactions in Homo sapiens
Subsystem of blankName (saracardoso/Metabolic_Models), a genome-scale metabolic model of Homo sapiens. It holds 25 reactions and 19 genes.

- 1-acylglycerol-VLDL pool + H2O => glycerol + fatty acid-VLDL pool in the cytosol. MAR00010 (EC 3.1.1.23), encoded by MGLL or ABHD12 or ABHD6. Closed in the default model.
- 0.5 fatty acid-chylomicron pool + 0.5 fatty acid-VLDL pool => fatty acid-uptake pool in the extracellular. MAR00011, no gene assigned. Closed in the default model.
- fatty acid-uptake pool => 0.0001 (10Z)-heptadecenoic acid + 0.0001 (11Z,14Z)-eicosadienoic acid + 0.0001 (11Z,14Z,17Z)-eicosatrienoic acid + 0.0001 (13Z)-eicosenoic acid + 0.0001 (13Z)-octadecenoic acid + 0.0001 (13Z,16Z)-docosadienoic acid + 0.0001 (4Z,7Z,10Z,13Z,16Z)-DPA + 0.0001 (6Z,9Z)-octadecadienoic acid + 0.0001 (6Z,9Z,12Z,15Z,18Z)-TPA + 0.0001 (6Z,9Z,12Z,15Z,18Z,21Z)-THA + 0.0001 (7Z)-octadecenoic acid + 0.0001 (7Z)-tetradecenoic acid + 0.0001 (9E)-tetradecenoic acid + 0.0001 (9Z,12Z,15Z,18Z)-TTA + 0.0001 (9Z,12Z,15Z,18Z,21Z)-TPA + 0.0001 10,13,16,19-docosatetraenoic acid + 0.0001 10,13,16-docosatriynoic acid + 0.0001 12,15,18,21-tetracosatetraenoic acid + 0.0001 13,16,19-docosatrienoic acid + 0.0001 7-palmitoleic acid + 0.0001 8,11-eicosadienoic acid + 0.0001 9-eicosenoic acid + 0.0001 9-heptadecylenic acid + 0.0001 adrenic acid + 0.0082 arachidonate + 0.0001 behenic acid + 0.0001 cerotic acid + 0.0001 cis-cetoleic acid + 0.0001 cis-erucic acid + 0.0001 cis-gondoic acid + 0.0001 cis-vaccenic acid + 0.0041 DHA + 0.002 dihomo-gamma-linolenate + 0.0001 DPA + 0.0001 eicosanoate + 0.0001 elaidate + 0.001 EPA + 0.0001 gamma-linolenate + 0.0001 henicosanoic acid + 0.0001 lauric acid + 0.0001 lignocerate + 0.1535 linoleate + 0.0092 linolenate + 0.0001 margaric acid + 0.0001 mead acid + 0.0338 myristic acid + 0.0001 nervonic acid + 0.0001 nonadecylic acid + 0.3837 oleate + 0.0001 omega-3-arachidonic acid + 0.3015 palmitate + 0.0522 palmitolate + 0.0001 pentadecylic acid + 0.0001 physeteric acid + 0.046 stearate + 0.0001 stearidonic acid + 0.0001 tricosanoic acid + 0.0001 tridecylic acid + 0.0001 ximenic acid in the extracellular. MAR00012, no gene assigned. Closed in the default model.
- HDL => 20 cholesterol + 160 cholesterol-ester pool + HDL remnant in the extracellular. MAR00013 (EC 3.1.1.34), encoded by LPL. Closed in the default model.
- LDL => 680 cholesterol + 1515 cholesterol-ester pool + LDL remnant in the extracellular. MAR00014 (EC 3.1.1.34), encoded by LPL. Closed in the default model.
- 2 bile-PC pool + PC-LD pool + PE-LD pool => phospholipids extracellular pool in the extracellular. MAR00477, no gene assigned. Closed in the default model.
- 4(R)-hydroxy-dodec-(6Z)-enoate + CoA => (2E)-dodecenoyl-CoA + H+ + O2 in the mitochondria. MAR01185, no gene assigned.
- 4(S)-hydroxy-dodec-(6Z)-enoate + CoA => (2E)-dodecenoyl-CoA + H+ + O2 in the mitochondria. MAR01227, no gene assigned.
- HDL remnant => 2 apoA1 + 30 H+ + 90 PC-LD pool + 25 PE-LD pool + 30 PS-LD pool + 75 SM pool in the lysosome. MAR05233, no gene assigned. Closed in the default model.
- 2 apoA1 + 20 cholesterol + 160 cholesterol-ester pool + 30 H+ + 90 PC-LD pool + 25 PE-LD pool + 30 PS-LD pool + 75 SM pool => HDL in the endoplasmic reticulum. MAR05234, no gene assigned.
- LDL remnant => 25 2-lysolecithin pool + apoB100 + 110 CDP-diacylglycerol-LD-PI pool + 220 H+ + 425 PC-LD pool + 30 PE-LD pool + 160 SM pool in the lysosome. MAR05238, no gene assigned.
- 25 2-lysolecithin pool + apoB100 + 110 CDP-diacylglycerol-LD-PI pool + 680 cholesterol + 1515 cholesterol-ester pool + 220 H+ + 425 PC-LD pool + 30 PE-LD pool + 160 SM pool => LDL in the endoplasmic reticulum. MAR05239, no gene assigned. Closed in the default model.
- VLDL remnant => 165 2-lysolecithin pool + apoB100 + 7 apoE + 500 cholesterol + 1645 cholesterol-ester pool + H+ + 2165 PC-LD pool + 185 PE-LD pool + PI pool + 755 SM pool in the lysosome. MAR05243, no gene assigned. Closed in the default model.
- cholesterol-ester pool => 0.0004 cholesterol-ester-10,13,16,19-docosa + 0.0004 cholesterol-ester-10,13,16-docosa + 0.0004 cholesterol-ester-10-hepta + 0.0004 cholesterol-ester-11,14,17-eico + 0.0004 cholesterol-ester-11,14-eicosa + 0.0004 cholesterol-ester-11-docose + 0.0004 cholesterol-ester-11-eico + 0.0004 cholesterol-ester-12,15,18,21-tetracosa + 0.0004 cholesterol-ester-13,16,19-doco + 0.0004 cholesterol-ester-13,16-docosa + 0.0004 cholesterol-ester-13-docose + 0.0004 cholesterol-ester-13-eicose + 0.0004 cholesterol-ester-13-octade + 0.0004 cholesterol-ester-15-tetra + 0.0278 cholesterol-ester-4,7,10,13,16,19-doco + 0.0038 cholesterol-ester-4,7,10,13,16-docosa + 0.0116 cholesterol-ester-5,8,11,14,17-eico + 0.0004 cholesterol-ester-5,8,11-eico + 0.0004 cholesterol-ester-5-tetra + 0.0004 cholesterol-ester-6,9,12,15,18,21-tetra + 0.0004 cholesterol-ester-6,9,12,15,18-tetraco + 0.0025 cholesterol-ester-6,9,12,15-octa + 0.0004 cholesterol-ester-6,9-octa + 0.0059 cholesterol-ester-7,10,13,16,19-docosa + 0.0014 cholesterol-ester-7,10,13,16-docosa + 0.0004 cholesterol-ester-7-hexa + 0.0004 cholesterol-ester-7-octade + 0.0004 cholesterol-ester-7-tetrade + 0.0115 cholesterol-ester-8,11,14,17-eico + 0.0004 cholesterol-ester-8,11-eico + 0.0004 cholesterol-ester-9,12,15,18,21-tetra + 0.0004 cholesterol-ester-9,12,15,18-tetraco + 0.0004 cholesterol-ester-9-eicose + 0.0004 cholesterol-ester-9-heptade + 0.0004 cholesterol-ester-9-octa + 0.0004 cholesterol-ester-9-tetrade + 0.1083 cholesterol-ester-arach + 0.025 cholesterol-ester-cis-vac + 0.0215 cholesterol-ester-dihomo-gamma + 0.0004 cholesterol-ester-docosa + 0.0004 cholesterol-ester-eico + 0.0029 cholesterol-ester-gamma-lin + 0.0004 cholesterol-ester-heneico + 0.0004 cholesterol-ester-hepta + 0.0004 cholesterol-ester-hexacosa + 0.0004 cholesterol-ester-hexecose + 0.0004 cholesterol-ester-laur + 0.1915 cholesterol-ester-lin + 0.0084 cholesterol-ester-linolen + 0.0133 cholesterol-ester-myrist + 0.0004 cholesterol-ester-nanode + 0.1545 cholesterol-ester-ol + 0.222 cholesterol-ester-palm + 0.0219 cholesterol-ester-palmn + 0.0004 cholesterol-ester-penta + 0.1498 cholesterol-ester-stea + 0.0004 cholesterol-ester-tetraco + 0.0004 cholesterol-ester-trico + 0.0004 cholesterol-ester-tridec in the lysosome. cholesterol-ester pool formation and breakdown, no gene assigned. Closed in the default model.
- 165 2-lysolecithin pool + apoB100 + 7 apoE + 500 cholesterol + 1645 cholesterol-ester pool + H+ + 2165 PC-LD pool + 185 PE-LD pool + PI pool + 755 SM pool + 10385 TAG-VLDL pool => VLDL in the endoplasmic reticulum. MAR05244, no gene assigned. Closed in the default model.
- chylomicron remnant => 2-lysolecithin pool + apoB48 + apoE + 2 cholesterol + 3 cholesterol-ester pool + 2 H+ + PC-LD pool + PE-LD pool + PI pool + PS-LD pool + SM pool + 90 TAG-chylomicron pool in the lysosome. MAR05247, no gene assigned. Closed in the default model.
- TAG-extraction => 0.5 TAG-chylomicron pool + 0.5 TAG-VLDL pool in the extracellular. MAR09022, no gene assigned.
- 1-acylglycerol-3P pool => 0.0004 1-acylglycerol-3P-10,13,16,19-doco + 0.0004 1-acylglycerol-3P-10,13,16-docosa + 0.0004 1-acylglycerol-3P-10-heptade + 0.0004 1-acylglycerol-3P-11,14,17-eico + 0.0004 1-acylglycerol-3P-11,14-eicosa + 0.0004 1-acylglycerol-3P-11-docose + 0.0004 1-acylglycerol-3P-11-eico + 0.0004 1-acylglycerol-3P-12,15,18,21-tetra + 0.0004 1-acylglycerol-3P-13,16,19-doco + 0.0004 1-acylglycerol-3P-13,16-docosa + 0.0004 1-acylglycerol-3P-13-docose + 0.0004 1-acylglycerol-3P-13-eicose + 0.0004 1-acylglycerol-3P-13-octade + 0.0004 1-acylglycerol-3P-15-tetra + 0.0278 1-acylglycerol-3P-4,7,10,13,16,19-doco + 0.0038 1-acylglycerol-3P-4,7,10,13,16-docosa + 0.0116 1-acylglycerol-3P-5,8,11,14,17-eico + 0.0004 1-acylglycerol-3P-5,8,11-eico + 0.0004 1-acylglycerol-3P-5-tetrade + 0.0004 1-acylglycerol-3P-6,9,12,15,18,21-tetra + 0.0004 1-acylglycerol-3P-6,9,12,15,18-tetraco + 0.0025 1-acylglycerol-3P-6,9,12,15-octa + 0.0004 1-acylglycerol-3P-6,9-octa + 0.0059 1-acylglycerol-3P-7,10,13,16,19-docosa + 0.0014 1-acylglycerol-3P-7,10,13,16-docosa + 0.0004 1-acylglycerol-3P-7-hexade + 0.0004 1-acylglycerol-3P-7-octade + 0.0004 1-acylglycerol-3P-7-tetrade + 0.0115 1-acylglycerol-3P-8,11,14,17-eico + 0.0004 1-acylglycerol-3P-8,11-eico + 0.0004 1-acylglycerol-3P-9,12,15,18,21-tetra + 0.0004 1-acylglycerol-3P-9,12,15,18-tetraco + 0.0004 1-acylglycerol-3P-9-eicose + 0.0004 1-acylglycerol-3P-9-heptade + 0.0004 1-acylglycerol-3P-9-octade + 0.0004 1-acylglycerol-3P-9-tetrade + 0.1083 1-acylglycerol-3P-arach + 0.025 1-acylglycerol-3P-cis-vac + 0.0215 1-acylglycerol-3P-dihomo-gamma + 0.0004 1-acylglycerol-3P-docosa + 0.0004 1-acylglycerol-3P-eico + 0.0029 1-acylglycerol-3P-gamma-lin + 0.0004 1-acylglycerol-3P-heneico + 0.0004 1-acylglycerol-3P-heptade + 0.0004 1-acylglycerol-3P-hexacosa + 0.0004 1-acylglycerol-3P-hexecose + 0.0004 1-acylglycerol-3P-laur + 0.1915 1-acylglycerol-3P-lin + 0.0084 1-acylglycerol-3P-linolen + 0.0133 1-acylglycerol-3P-myrist + 0.0004 1-acylglycerol-3P-nanode + 0.1545 1-acylglycerol-3P-ol + 0.222 1-acylglycerol-3P-palm + 0.0219 1-acylglycerol-3P-palmn + 0.0004 1-acylglycerol-3P-pentade + 0.1498 1-acylglycerol-3P-stea + 0.0004 1-acylglycerol-3P-tetraco + 0.0004 1-acylglycerol-3P-trico + 0.0004 1-acylglycerol-3P-tridec in the cytosol. 1-acylglycerol-3-phosphate pool formation and breakdown, no gene assigned. Closed in the default model.
- 0.0001 1-acylglycerol-3P-10,13,16,19-doco + 0.0001 1-acylglycerol-3P-10,13,16-docosa + 0.0001 1-acylglycerol-3P-10-heptade + 0.0001 1-acylglycerol-3P-11,14,17-eico + 0.0001 1-acylglycerol-3P-11,14-eicosa + 0.0001 1-acylglycerol-3P-11-docose + 0.0001 1-acylglycerol-3P-11-eico + 0.0001 1-acylglycerol-3P-12,15,18,21-tetra + 0.0001 1-acylglycerol-3P-13,16,19-doco + 0.0001 1-acylglycerol-3P-13,16-docosa + 0.0001 1-acylglycerol-3P-13-docose + 0.0001 1-acylglycerol-3P-13-eicose + 0.0001 1-acylglycerol-3P-13-octade + 0.0001 1-acylglycerol-3P-15-tetra + 0.0081 1-acylglycerol-3P-4,7,10,13,16,19-doco + 0.0016 1-acylglycerol-3P-4,7,10,13,16-docosa + 0.0003 1-acylglycerol-3P-5,8,11,14,17-eico + 0.0001 1-acylglycerol-3P-5,8,11-eico + 0.0001 1-acylglycerol-3P-5-tetrade + 0.0001 1-acylglycerol-3P-6,9,12,15,18,21-tetra + 0.0001 1-acylglycerol-3P-6,9,12,15,18-tetraco + 0.0025 1-acylglycerol-3P-6,9,12,15-octa + 0.0001 1-acylglycerol-3P-6,9-octa + 0.0018 1-acylglycerol-3P-7,10,13,16,19-docosa + 0.0032 1-acylglycerol-3P-7,10,13,16-docosa + 0.0229 1-acylglycerol-3P-7-hexade + 0.0001 1-acylglycerol-3P-7-octade + 0.0001 1-acylglycerol-3P-7-tetrade + 0.0001 1-acylglycerol-3P-8,11,14,17-eico + 0.0001 1-acylglycerol-3P-8,11-eico + 0.0001 1-acylglycerol-3P-9,12,15,18,21-tetra + 0.0001 1-acylglycerol-3P-9,12,15,18-tetraco + 0.0001 1-acylglycerol-3P-9-eicose + 0.0001 1-acylglycerol-3P-9-heptade + 0.0001 1-acylglycerol-3P-9-octade + 0.0001 1-acylglycerol-3P-9-tetrade + 0.0521 1-acylglycerol-3P-arach + 0.0217 1-acylglycerol-3P-cis-vac + 0.0023 1-acylglycerol-3P-dihomo-gamma + 0.0001 1-acylglycerol-3P-docosa + 0.0001 1-acylglycerol-3P-eico + 0.003 1-acylglycerol-3P-gamma-lin + 0.0001 1-acylglycerol-3P-heneico + 0.0001 1-acylglycerol-3P-heptade + 0.0001 1-acylglycerol-3P-hexacosa + 0.0001 1-acylglycerol-3P-hexecose + 0.0001 1-acylglycerol-3P-laur + 0.281 1-acylglycerol-3P-lin + 0.0119 1-acylglycerol-3P-linolen + 0.0024 1-acylglycerol-3P-myrist + 0.0001 1-acylglycerol-3P-nanode + 0.4226 1-acylglycerol-3P-ol + 0.12 1-acylglycerol-3P-palm + 0.0001 1-acylglycerol-3P-palmn + 0.0001 1-acylglycerol-3P-pentade + 0.0384 1-acylglycerol-3P-stea + 0.0001 1-acylglycerol-3P-tetraco + 0.0001 1-acylglycerol-3P-trico + 0.0001 1-acylglycerol-3P-tridec => 1-acylglycerol-3P-bile-PC pool in the cytosol. MAR00561, no gene assigned. PMID 3111757. Closed in the default model.
- acyl-CoA pool => 0.0004 (10Z)-heptadecenoyl-CoA + 0.0004 (11Z)-docosenoyl-CoA + 0.0004 (11Z)-eicosenoyl-CoA + 0.0004 (11Z,14Z)-eicosadienoyl-CoA + 0.0004 (11Z,14Z,17Z)-eicosatrienoyl-CoA + 0.0004 (13Z)-docosenoyl-CoA + 0.0004 (13Z)-eicosenoyl-CoA + 0.0004 (13Z)-octadecenoyl-CoA + 0.0004 (13Z,16Z)-docosadienoyl-CoA + 0.0004 (15Z)-tetracosenoyl-CoA + 0.0038 (4Z,7Z,10Z,13Z,16Z)-docosapentaenoyl-CoA + 0.0278 (4Z,7Z,10Z,13Z,16Z,19Z)-docosahexaenoyl-CoA + 0.0004 (5Z,8Z,11Z)-eicosatrienoyl-CoA + 0.0116 (5Z,8Z,11Z,14Z,17Z)-eicosapentaenoyl-CoA + 0.0004 (6Z,9Z)-octadecadienoyl-CoA + 0.0025 (6Z,9Z,12Z,15Z)-octadecatetraenoyl-CoA + 0.0004 (6Z,9Z,12Z,15Z,18Z)-tetracosapentaenoyl-CoA + 0.0004 (6Z,9Z,12Z,15Z,18Z,21Z)-tetracosahexaenoyl-CoA + 0.0004 (7Z)-octadecenoyl-CoA + 0.0004 (7Z)-tetradecenoyl-CoA + 0.0014 (7Z,10Z,13Z,16Z)-docosatetraenoyl-CoA + 0.0059 (7Z,10Z,13Z,16Z,19Z)-docosapentaenoyl-CoA + 0.0004 (8Z,11Z)-eicosadienoyl-CoA + 0.0115 (8Z,11Z,14Z,17Z)-eicosatetraenoyl-CoA + 0.0004 (9E)-octadecenoyl-CoA + 0.0004 (9E)-tetradecenoyl-CoA + 0.0004 (9Z,12Z,15Z,18Z)-tetracosatetraenoyl-CoA + 0.0004 (9Z,12Z,15Z,18Z,21Z)-tetracosapentaenoyl-CoA + 0.0004 10,13,16,19-docosatetraenoyl-CoA + 0.0004 10,13,16-docosatrienoyl-CoA + 0.0004 12,15,18,21-tetracosatetraenoyl-CoA + 0.0004 13,16,19-docosatrienoyl-CoA + 0.0004 5-tetradecenoyl-CoA + 0.0004 7-hexadecenoyl-CoA + 0.0004 9-eicosenoyl-CoA + 0.0004 9-heptadecenoyl-CoA + 0.1083 arachidonyl-CoA + 0.025 cis-vaccenoyl-CoA + 0.0215 dihomo-gamma-linolenoyl-CoA + 0.0004 docosanoyl-CoA + 0.0004 eicosanoyl-CoA + 0.0029 gamma-linolenoyl-CoA + 0.0004 heneicosanoyl-CoA + 0.0004 heptadecanoyl-CoA + 0.0004 hexacosanoyl-CoA + 0.0004 hexacosenoyl-CoA + 0.0004 lauroyl-CoA + 0.0084 linolenoyl-CoA + 0.1915 linoleoyl-CoA + 0.0133 myristoyl-CoA + 0.0004 nonadecanoyl-CoA + 0.1545 oleoyl-CoA + 0.0219 palmitoleoyl-CoA + 0.222 palmitoyl-CoA + 0.0004 pentadecanoyl-CoA + 0.1498 stearoyl-CoA + 0.0004 tetracosanoyl-CoA + 0.0004 tricosanoyl-CoA + 0.0004 tridecanoyl-CoA in the cytosol. acyl-CoA pool formation and breakdown, no gene assigned. Closed in the default model.
- 0.0001 (10Z)-heptadecenoyl-CoA + 0.0001 (11Z)-docosenoyl-CoA + 0.0001 (11Z)-eicosenoyl-CoA + 0.0001 (11Z,14Z)-eicosadienoyl-CoA + 0.0001 (11Z,14Z,17Z)-eicosatrienoyl-CoA + 0.0001 (13Z)-docosenoyl-CoA + 0.0001 (13Z)-eicosenoyl-CoA + 0.0001 (13Z)-octadecenoyl-CoA + 0.0001 (13Z,16Z)-docosadienoyl-CoA + 0.0001 (15Z)-tetracosenoyl-CoA + 0.0016 (4Z,7Z,10Z,13Z,16Z)-docosapentaenoyl-CoA + 0.0081 (4Z,7Z,10Z,13Z,16Z,19Z)-docosahexaenoyl-CoA + 0.0001 (5Z,8Z,11Z)-eicosatrienoyl-CoA + 0.0003 (5Z,8Z,11Z,14Z,17Z)-eicosapentaenoyl-CoA + 0.0001 (6Z,9Z)-octadecadienoyl-CoA + 0.0025 (6Z,9Z,12Z,15Z)-octadecatetraenoyl-CoA + 0.0001 (6Z,9Z,12Z,15Z,18Z)-tetracosapentaenoyl-CoA + 0.0001 (6Z,9Z,12Z,15Z,18Z,21Z)-tetracosahexaenoyl-CoA + 0.0001 (7Z)-octadecenoyl-CoA + 0.0001 (7Z)-tetradecenoyl-CoA + 0.0032 (7Z,10Z,13Z,16Z)-docosatetraenoyl-CoA + 0.0018 (7Z,10Z,13Z,16Z,19Z)-docosapentaenoyl-CoA + 0.0001 (8Z,11Z)-eicosadienoyl-CoA + 0.0001 (8Z,11Z,14Z,17Z)-eicosatetraenoyl-CoA + 0.0001 (9E)-octadecenoyl-CoA + 0.0001 (9E)-tetradecenoyl-CoA + 0.0001 (9Z,12Z,15Z,18Z)-tetracosatetraenoyl-CoA + 0.0001 (9Z,12Z,15Z,18Z,21Z)-tetracosapentaenoyl-CoA + 0.0001 10,13,16,19-docosatetraenoyl-CoA + 0.0001 10,13,16-docosatrienoyl-CoA + 0.0001 12,15,18,21-tetracosatetraenoyl-CoA + 0.0001 13,16,19-docosatrienoyl-CoA + 0.0001 5-tetradecenoyl-CoA + 0.0229 7-hexadecenoyl-CoA + 0.0001 9-eicosenoyl-CoA + 0.0001 9-heptadecenoyl-CoA + 0.0521 arachidonyl-CoA + 0.0217 cis-vaccenoyl-CoA + 0.0023 dihomo-gamma-linolenoyl-CoA + 0.0001 docosanoyl-CoA + 0.0001 eicosanoyl-CoA + 0.003 gamma-linolenoyl-CoA + 0.0001 heneicosanoyl-CoA + 0.0001 heptadecanoyl-CoA + 0.0001 hexacosanoyl-CoA + 0.0001 hexacosenoyl-CoA + 0.0001 lauroyl-CoA + 0.0119 linolenoyl-CoA + 0.281 linoleoyl-CoA + 0.0024 myristoyl-CoA + 0.0001 nonadecanoyl-CoA + 0.4226 oleoyl-CoA + 0.0001 palmitoleoyl-CoA + 0.12 palmitoyl-CoA + 0.0001 pentadecanoyl-CoA + 0.0384 stearoyl-CoA + 0.0001 tetracosanoyl-CoA + 0.0001 tricosanoyl-CoA + 0.0001 tridecanoyl-CoA => acyl-CoA-bile-PC pool in the cytosol. MAR00553, no gene assigned. PMID 3111757. Closed in the default model.
- cholesterol-ester pool <=> 0.0004 cholesterol-ester-10,13,16,19-docosa + 0.0004 cholesterol-ester-10,13,16-docosa + 0.0004 cholesterol-ester-10-hepta + 0.0004 cholesterol-ester-11,14,17-eico + 0.0004 cholesterol-ester-11,14-eicosa + 0.0004 cholesterol-ester-11-docose + 0.0004 cholesterol-ester-11-eico + 0.0004 cholesterol-ester-12,15,18,21-tetracosa + 0.0004 cholesterol-ester-13,16,19-doco + 0.0004 cholesterol-ester-13,16-docosa + 0.0004 cholesterol-ester-13-docose + 0.0004 cholesterol-ester-13-eicose + 0.0004 cholesterol-ester-13-octade + 0.0004 cholesterol-ester-15-tetra + 0.0278 cholesterol-ester-4,7,10,13,16,19-doco + 0.0038 cholesterol-ester-4,7,10,13,16-docosa + 0.0116 cholesterol-ester-5,8,11,14,17-eico + 0.0004 cholesterol-ester-5,8,11-eico + 0.0004 cholesterol-ester-5-tetra + 0.0004 cholesterol-ester-6,9,12,15,18,21-tetra + 0.0004 cholesterol-ester-6,9,12,15,18-tetraco + 0.0025 cholesterol-ester-6,9,12,15-octa + 0.0004 cholesterol-ester-6,9-octa + 0.0059 cholesterol-ester-7,10,13,16,19-docosa + 0.0014 cholesterol-ester-7,10,13,16-docosa + 0.0004 cholesterol-ester-7-hexa + 0.0004 cholesterol-ester-7-octade + 0.0004 cholesterol-ester-7-tetrade + 0.0115 cholesterol-ester-8,11,14,17-eico + 0.0004 cholesterol-ester-8,11-eico + 0.0004 cholesterol-ester-9,12,15,18,21-tetra + 0.0004 cholesterol-ester-9,12,15,18-tetraco + 0.0004 cholesterol-ester-9-eicose + 0.0004 cholesterol-ester-9-heptade + 0.0004 cholesterol-ester-9-octa + 0.0004 cholesterol-ester-9-tetrade + 0.1083 cholesterol-ester-arach + 0.025 cholesterol-ester-cis-vac + 0.0215 cholesterol-ester-dihomo-gamma + 0.0004 cholesterol-ester-docosa + 0.0004 cholesterol-ester-eico + 0.0029 cholesterol-ester-gamma-lin + 0.0004 cholesterol-ester-heneico + 0.0004 cholesterol-ester-hepta + 0.0004 cholesterol-ester-hexacosa + 0.0004 cholesterol-ester-hexecose + 0.0004 cholesterol-ester-laur + 0.1915 cholesterol-ester-lin + 0.0084 cholesterol-ester-linolen + 0.0133 cholesterol-ester-myrist + 0.0004 cholesterol-ester-nanode + 0.1545 cholesterol-ester-ol + 0.222 cholesterol-ester-palm + 0.0219 cholesterol-ester-palmn + 0.0004 cholesterol-ester-penta + 0.1498 cholesterol-ester-stea + 0.0004 cholesterol-ester-tetraco + 0.0004 cholesterol-ester-trico + 0.0004 cholesterol-ester-tridec in the endoplasmic reticulum. cholesterol-ester pool formation and breakdown, no gene assigned.
- 0.19 1,2-diacylglycerol-LD-TAG pool + 0.0014 1-acyl-PE pool + 0.0024 1-radyl-2-acyl-sn-glycero-3-phosphocholine + 0.0006 2-lysolecithin pool + 0.005 cholesterol + 0.34 cholesterol-ester pool + 0.0008 O-1-alk-1-enyl-2-acyl-sn-glycero-3-phosphoethanolamine + 0.0092 PC-LD pool + 0.0034 PE-LD pool + 0.0016 PI pool + 0.0002 PS-LD pool + 0.0004 SM pool + 0.44 TAG-LD pool + 0.005 fatty acid pool => lipid droplet in the cytosol. MAR00031, encoded by PLIN3 or FITM1 or PLIN2 or PLIN1 or PLIN4 or BSCL2 or CIDEA or FITM2. Closed in the default model.
- lipid droplet => 0.19 1,2-diacylglycerol-LD-TAG pool + 0.0014 1-acyl-PE pool + 0.0024 1-radyl-2-acyl-sn-glycero-3-phosphocholine + 0.0006 2-lysolecithin pool + 0.005 cholesterol + 0.34 cholesterol-ester pool + 0.0008 O-1-alk-1-enyl-2-acyl-sn-glycero-3-phosphoethanolamine + 0.0092 PC-LD pool + 0.0034 PE-LD pool + 0.0016 PI pool + 0.0002 PS-LD pool + 0.0004 SM pool + 0.44 TAG-LD pool + 0.005 fatty acid pool in the cytosol. MAR00032, encoded by PRKACA or PRKACB or PRKACG or FABP4 or PPP1CA or PPP1CC or PPP1CB. Closed in the default model.
- fatty acid pool => 0.0004 (10Z)-heptadecenoic acid + 0.0004 (11Z,14Z)-eicosadienoic acid + 0.0004 (11Z,14Z,17Z)-eicosatrienoic acid + 0.0004 (13Z)-eicosenoic acid + 0.0004 (13Z)-octadecenoic acid + 0.0004 (13Z,16Z)-docosadienoic acid + 0.0038 (4Z,7Z,10Z,13Z,16Z)-DPA + 0.0004 (6Z,9Z)-octadecadienoic acid + 0.0004 (6Z,9Z,12Z,15Z,18Z)-TPA + 0.0004 (6Z,9Z,12Z,15Z,18Z,21Z)-THA + 0.0004 (7Z)-octadecenoic acid + 0.0004 (7Z)-tetradecenoic acid + 0.0004 (9E)-tetradecenoic acid + 0.0004 (9Z,12Z,15Z,18Z)-TTA + 0.0004 (9Z,12Z,15Z,18Z,21Z)-TPA + 0.0004 10,13,16,19-docosatetraenoic acid + 0.0004 10,13,16-docosatriynoic acid + 0.0004 12,15,18,21-tetracosatetraenoic acid + 0.0004 13,16,19-docosatrienoic acid + 0.0004 7-palmitoleic acid + 0.0004 8,11-eicosadienoic acid + 0.0004 9-eicosenoic acid + 0.0004 9-heptadecylenic acid + 0.0014 adrenic acid + 0.1083 arachidonate + 0.0004 behenic acid + 0.0004 cerotic acid + 0.0004 cis-cetoleic acid + 0.0004 cis-erucic acid + 0.0004 cis-gondoic acid + 0.025 cis-vaccenic acid + 0.0278 DHA + 0.0215 dihomo-gamma-linolenate + 0.0059 DPA + 0.0004 eicosanoate + 0.0004 elaidate + 0.0116 EPA + 0.0029 gamma-linolenate + 0.0004 henicosanoic acid + 0.0004 lauric acid + 0.0004 lignocerate + 0.1915 linoleate + 0.0084 linolenate + 0.0004 margaric acid + 0.0004 mead acid + 0.0133 myristic acid + 0.0004 nervonic acid + 0.0004 nonadecylic acid + 0.1545 oleate + 0.0115 omega-3-arachidonic acid + 0.222 palmitate + 0.0219 palmitolate + 0.0004 pentadecylic acid + 0.0004 physeteric acid + 0.1498 stearate + 0.0025 stearidonic acid + 0.0004 tricosanoic acid + 0.0004 tridecylic acid + 0.0004 ximenic acid in the cytosol. Fatty acid pool formation and breakdown, no gene assigned. Closed in the default model.